A KEGG organism pathway
Organism: Algoriphagus sanaruensis (Prokaryotes > Bacteria > Bacteroidota > Algoriphagus) (part 7 of 7)
The steps and any description are KEGG's general ones. This genome's genes are matched to them by orthology.

[Further reactions]
3'-Phosphoadenylyl sulfate <=> Adenylyl sulfate. 3'-Phosphoadenylyl sulfate + H2O <=> Adenylyl sulfate + Orthophosphate (R00508, EC 3.1.3.7). Catalysed by bifunctional oligoribonuclease and PAP phosphatase NrnA: AO498_02075.
sn-Glycerol 3-phosphate <=> Glycerone phosphate. sn-Glycerol 3-phosphate + NAD+ <=> Glycerone phosphate + NADH + H+ (R00842, EC 1.1.1.94). Catalysed by glycerol-3-phosphate dehydrogenase (NAD(P)+): AO498_00925.
sn-Glycerol 3-phosphate <=> Glycerone phosphate. sn-Glycerol 3-phosphate + NADP+ <=> Glycerone phosphate + NADPH + H+ (R00844, EC 1.1.1.94). Catalysed by glycerol-3-phosphate dehydrogenase (NAD(P)+): AO498_00925.
sn-Glycerol 3-phosphate <=> Glycerol. ATP + Glycerol <=> ADP + sn-Glycerol 3-phosphate (R00847, EC 2.7.1.30). Catalysed by glycerol kinase: glpK (AO498_04700).
sn-Glycerol 3-phosphate <=> Glycerone phosphate. sn-Glycerol 3-phosphate + FAD <=> Glycerone phosphate + FADH2 (R00848, EC 1.1.5.3). Catalysed by glycerol-3-phosphate dehydrogenase: AO498_04705.
1,2-Diacyl-sn-glycerol <=> Phosphatidate. ATP + 1,2-Diacyl-sn-glycerol <=> ADP + Phosphatidate (R02240, EC 2.7.1.107). Catalysed by diacylglycerol kinase (ATP): AO498_09655.
N-Acetyl-D-glucosamine 6-phosphate <=> D-Glucosamine 6-phosphate. N-Acetyl-D-glucosamine 6-phosphate + H2O <=> D-Glucosamine 6-phosphate + Acetate (R02059, EC 3.5.1.25). Catalysed by N-acetylglucosamine-6-phosphate deacetylase: AO498_11755.
N-Acetyl-D-glucosamine 6-phosphate <=> N-Acetylmuramic acid 6-phosphate. (R)-Lactate + N-Acetyl-D-glucosamine 6-phosphate <=> N-Acetylmuramic acid 6-phosphate + H2O (R08555, EC 4.2.1.126). Catalysed by N-acetylmuramic acid 6-phosphate etherase: AO498_01595.
1-Aminocyclopropane-1-carboxylate <=> 2-Oxobutanoate. 1-Aminocyclopropane-1-carboxylate + H2O <=> 2-Oxobutanoate + Ammonia (R00997, EC 3.5.99.7). Catalysed by 1-aminocyclopropane-1-carboxylate deaminase: AO498_01775.
Globotriaosylceramide <=> Globoside. H2O + Globoside <=> N-Acetyl-D-galactosamine + Globotriaosylceramide (R05963, EC 3.2.1.52). Catalysed by hexosaminidase: AO498_08225, AO498_09400, AO498_10695.
GM3 <=> GM2. GM2 + H2O <=> GM3 + N-Acetyl-D-galactosamine (R06004, EC 3.2.1.52). Catalysed by hexosaminidase: AO498_08225, AO498_09400, AO498_10695.
D-Glucose 6-phosphate <=> D-Glucose. ATP + D-Glucose <=> ADP + D-Glucose 6-phosphate (R00299, EC 2.7.1.2). Catalysed by glucokinase: AO498_06070, AO498_11300.
D-Glucose 6-phosphate <=> D-Fructose 6-phosphate (R00771, EC 5.3.1.9). Catalysed by glucose-6-phosphate isomerase: pgi.
Lactosylceramide sulfate <=> Gangliotriaosylceramide-II3 sulfate. Gangliotriaosylceramide-II3 sulfate + H2O <=> Lactosylceramide sulfate + N-Acetyl-D-galactosamine (R12963, EC 3.2.1.52). Catalysed by hexosaminidase: AO498_08225, AO498_09400, AO498_10695.
Lactosylceramide <=> Lactosylceramide sulfate. Lactosylceramide sulfate + H2O <=> Lactosylceramide + Sulfate (R12961, EC 3.1.6.8). Catalysed by arylsulfatase A: AO498_01345, AO498_09125.
Glutathione <=> Cys-Gly. Glutathione + H2O <=> Cys-Gly + L-Glutamate (R00494, EC 3.4.19.13). Catalysed by gamma-glutamyltranspeptidase / glutathione hydrolase: AO498_11250, AO498_11400.
Cys-Gly <=> Glycine + L-Cysteine. Cys-Gly + H2O <=> L-Cysteine + Glycine (R00899, EC 3.4.11.1, 3.4.11.2). Catalysed by leucyl aminopeptidase: AO498_12235; aminopeptidase N: AO498_00415, AO498_05430.
Glutathione <=> (5-L-Glutamyl)-L-amino acid. Glutathione + L-Amino acid <=> Cys-Gly + (5-L-Glutamyl)-L-amino acid (R01262, EC 2.3.2.2). Catalysed by gamma-glutamyltranspeptidase / glutathione hydrolase: AO498_11250, AO498_11400.
R-S-Glutathione <=> R-S-Cysteinylglycine. R-S-Glutathione + H2O <=> R-S-Cysteinylglycine + L-Glutamate (R03916, EC 2.3.2.2). Catalysed by gamma-glutamyltranspeptidase / glutathione hydrolase: AO498_11250, AO498_11400.
R-S-Cysteinylglycine <=> S-Substituted L-cysteine. R-S-Cysteinylglycine + H2O <=> S-Substituted L-cysteine + Glycine (R04951, EC 3.4.11.1, 3.4.11.2). Catalysed by leucyl aminopeptidase: AO498_12235; aminopeptidase N: AO498_00415, AO498_05430.
Glutathione disulfide <=> Glutathione. Hydrogen peroxide + 2 Glutathione <=> Glutathione disulfide + 2 H2O (R00274, EC 1.11.1.9). Catalysed by glutathione peroxidase: AO498_09935.
L-Fucono-1,5-lactone <=> L-Fuconate. L-Fucono-1,5-lactone + H2O <=> L-Fuconate (R10689, EC 3.1.1.120). Catalysed by L-fucono-1,5-lactonase: AO498_13040.
Peptide <=> L-Proline. Peptide + H2O <=> L-Proline + Peptide (R00135, EC 3.4.11.5). Catalysed by proline iminopeptidase: AO498_15750.
4-Hydroxy-2-oxoglutarate <=> Glyoxylate. 4-Hydroxy-2-oxoglutarate <=> Pyruvate + Glyoxylate (R00470, EC 4.1.3.42). Catalysed by 2-dehydro-3-deoxyphosphogluconate aldolase / (4S)-4-hydroxy-2-oxoglutarate aldolase: AO498_10340.
L-Asparagine <=> L-Aspartate. L-Asparagine + H2O <=> L-Aspartate + Ammonia (R00485, EC 3.5.1.1). Catalysed by L-asparaginase: AO498_16045.
Nitrile <=> Ammonia. Nitrile + 2 H2O <=> Carboxylate + Ammonia (R00540, EC 3.5.5.1). Catalysed by nitrilase: AO498_06035.
L-Asparagine <=> L-Aspartate. ATP + L-Aspartate + L-Glutamine + H2O <=> AMP + Diphosphate + L-Asparagine + L-Glutamate (R00578, EC 6.3.5.4). Catalysed by asparagine synthase (glutamine-hydrolysing): AO498_03010, AO498_14005, AO498_14060.
ITP <=> IDP. ITP + H2O <=> IDP + Orthophosphate (R00719, EC 3.6.1.73). Catalysed by inosine/xanthosine triphosphatase: AO498_01960.
ITP <=> IMP. ITP + H2O <=> IMP + Diphosphate (R00720, EC 3.6.1.66). Catalysed by XTP/dITP diphosphohydrolase: AO498_03710.
ITP <=> IDP. ATP + IDP <=> ADP + ITP (R00722, EC 2.7.4.6). Catalysed by nucleoside-diphosphate kinase: AO498_02080.
Ethanol <=> Acetaldehyde. Ethanol + NADP+ <=> Acetaldehyde + NADPH + H+ (R00746, EC 1.1.1.2). Catalysed by alcohol dehydrogenase (NADP+): AO498_10460.
D-Sorbitol <=> D-Fructose. D-Sorbitol + NAD+ <=> D-Fructose + NADH + H+ (R00875, EC 1.1.1.14). Catalysed by L-iditol 2-dehydrogenase: AO498_04585.
Dolichyl phosphate D-mannose <=> GDP-mannose + Dolichyl phosphate. GDP-mannose + Dolichyl phosphate <=> GDP + Dolichyl phosphate D-mannose (R01009, EC 2.4.1.83). Catalysed by dolichol-phosphate mannosyltransferase: AO498_12830.
D-Ribose <=> D-Ribose 5-phosphate. ATP + D-Ribose <=> ADP + D-Ribose 5-phosphate (R01051, EC 2.7.1.15). Catalysed by ribokinase: AO498_15875.
ADP-ribose <=> D-Ribose 5-phosphate. ADP-ribose + H2O <=> AMP + D-Ribose 5-phosphate (R01054, EC 3.6.1.13, 3.6.1.-). Catalysed by ADP-ribose diphosphatase: AO498_12325.
O-Acetyl-L-homoserine <=> L-Homocysteine. O-Acetyl-L-homoserine + Hydrogen sulfide <=> L-Homocysteine + Acetate (R01287, EC 2.5.1.49). Catalysed by O-acetylhomoserine (thiol)-lyase: AO498_11120.
2-Oxosuccinamate <=> Oxaloacetate. 2-Oxosuccinamate + H2O <=> Oxaloacetate + Ammonia (R00348, EC 3.5.1.3). Catalysed by omega-amidase: AO498_00385.
Acyl-[acyl-carrier protein] <=> trans-2,3-Dehydroacyl-[acyl-carrier protein]. Acyl-[acyl-carrier protein] + NADP+ <=> trans-2,3-Dehydroacyl-[acyl-carrier protein] + NADPH + H+ (R01404, EC 1.3.1.10). Catalysed by enoyl-[acyl-carrier protein] reductase I: AO498_05780.
2-Dehydro-3-deoxy-D-xylonate <=> Pyruvate. 2-Dehydro-3-deoxy-D-xylonate <=> Pyruvate + Glycolaldehyde (R01782, EC 4.1.2.28). Catalysed by 2-dehydro-3-deoxy-D-pentonate aldolase: AO498_15705.
2-Dehydro-3-deoxy-D-xylonate <=> 2,5-Dioxopentanoate. 2-Dehydro-3-deoxy-D-xylonate <=> 2,5-Dioxopentanoate + H2O (R09186, EC 4.2.1.141). Catalysed by 2-dehydro-3-deoxy-D-arabinonate dehydratase: AO498_02430.
D-Xylose <=> D-Xylulose (R01432, EC 5.3.1.5). Catalysed by xylose isomerase: AO498_09605.
D-Xylose <=> Xylitol. Xylitol + Oxygen <=> D-Xylose + Hydrogen peroxide (R07152, EC 1.1.3.41). Catalysed by alditol oxidase: AO498_13110.
Cob(I)alamin <=> Cobamide coenzyme. ATP + Cob(I)alamin <=> Triphosphate + Cobamide coenzyme (R01492, EC 2.5.1.17). Catalysed by cob(I)alamin adenosyltransferase: AO498_12290.
Deoxycytidine <=> dCMP. dCMP + H2O <=> Deoxycytidine + Orthophosphate (R01664, EC 3.1.3.5). Catalysed by 5'/3'-nucleotidase: AO498_12505.
Deoxycytidine <=> dCMP. ATP + Deoxycytidine <=> ADP + dCMP (R01666, EC 2.7.1.74). Catalysed by deoxyadenosine/deoxycytidine kinase: AO498_11275.
Pyridoxal <=> Pyridoxamine. Pyridoxamine + H2O + Oxygen <=> Pyridoxal + Ammonia + Hydrogen peroxide (R01710, EC 1.4.3.5). Catalysed by pyridoxamine 5'-phosphate oxidase: AO498_05410, AO498_11880.
Pyridoxal <=> Pyridoxine. Pyridoxine + Oxygen <=> Pyridoxal + Hydrogen peroxide (R01711, EC 1.4.3.5). Catalysed by pyridoxamine 5'-phosphate oxidase: AO498_05410, AO498_11880.
(R)-S-Lactoylglutathione <=> (R)-Lactate. (R)-S-Lactoylglutathione + H2O <=> Glutathione + (R)-Lactate (R01736, EC 3.1.2.6). Catalysed by hydroxyacylglutathione hydrolase: AO498_03850, AO498_08600, AO498_14715.
O-Acetyl-L-homoserine <=> L-Homoserine. Acetyl-CoA + L-Homoserine <=> CoA + O-Acetyl-L-homoserine (R01776, EC 2.3.1.31). Catalysed by homoserine O-acetyltransferase/O-succinyltransferase: AO498_11115.
O-Acetyl-L-homoserine <=> L-Homocysteine. O-Acetyl-L-homoserine + Thiosulfate + Thioredoxin + H+ <=> L-Homocysteine + Sulfite + Thioredoxin disulfide + Acetate (R02026). Catalysed by cystathionine gamma-synthase: AO498_16480; O-acetylhomoserine (thiol)-lyase: AO498_11120.
Imidazole-4-acetaldehyde <=> Imidazole-4-acetate. Imidazole-4-acetaldehyde + NAD+ + H2O <=> Imidazole-4-acetate + NADH + H+ (R04065, EC 1.2.1.3). Catalysed by aldehyde dehydrogenase (NAD+): AO498_01875.
N-Methylhistamine <=> Methylimidazole acetaldehyde. N-Methylhistamine + H2O + Oxygen <=> Methylimidazole acetaldehyde + Ammonia + Hydrogen peroxide (R04674, EC 1.4.3.4). Catalysed by monoamine oxidase: AO498_08955, AO498_15900.
Nicotinamide-beta-riboside <=> Nicotinamide. Nicotinamide-beta-riboside + Orthophosphate <=> Nicotinamide + alpha-D-Ribose 1-phosphate (R02294, EC 2.4.2.1). Catalysed by purine-nucleoside phosphorylase: AO498_04850.
Nicotinamide-beta-riboside <=> Nicotinamide D-ribonucleotide. Nicotinamide D-ribonucleotide + H2O <=> Nicotinamide-beta-riboside + Orthophosphate (R02323, EC 3.1.3.5). Catalysed by 5'/3'-nucleotidase: AO498_12505.
Nicotinamide D-ribonucleotide <=> NAD+. ATP + Nicotinamide D-ribonucleotide <=> Diphosphate + NAD+ (R00137, EC 2.7.7.18). Catalysed by nicotinate-nucleotide adenylyltransferase: AO498_04990.
L-Rhamnose <=> L-Rhamnulose (R02437, EC 5.3.1.14). Catalysed by L-rhamnose isomerase / sugar isomerase: AO498_15115.
2,4-Diketo-3-deoxy-L-fuconate <=> (S)-Lactate. 2,4-Diketo-3-deoxy-L-fuconate + H2O <=> (S)-Lactate + Pyruvate (R10691, EC 3.7.1.26). Catalysed by 2,4-didehydro-3-deoxy-L-rhamnonate hydrolase: AO498_13035.
Deoxycytidine <=> Deoxyuridine. Deoxycytidine + H2O <=> Deoxyuridine + Ammonia (R02485, EC 3.5.4.5). Catalysed by cytidine deaminase: AO498_01210.
Deoxyuridine <=> dUMP. ATP + Deoxyuridine <=> ADP + dUMP (R02099, EC 2.7.1.21). Catalysed by thymidine kinase: AO498_01705.
Deoxyuridine <=> dUMP. dUMP + H2O <=> Deoxyuridine + Orthophosphate (R02102, EC 3.1.3.5). Catalysed by 5'/3'-nucleotidase: AO498_12505.
Deoxyuridine <=> Uracil. Deoxyuridine + Orthophosphate <=> Uracil + 2-Deoxy-D-ribose 1-phosphate (R02484, EC 2.4.2.3, 2.4.2.1). Catalysed by uridine phosphorylase: AO498_03785; purine-nucleoside phosphorylase: AO498_04850.
(R)-Lactaldehyde <=> Methylglyoxal. (R)-Lactaldehyde + NAD+ <=> Methylglyoxal + NADH + H+ (R02527, EC 1.1.1.79). Catalysed by glyoxylate/hydroxypyruvate reductase: AO498_10525.
(R)-S-Lactoylglutathione <=> Methylglyoxal. (R)-S-Lactoylglutathione <=> Glutathione + Methylglyoxal (R02530, EC 4.4.1.5). Catalysed by lactoylglutathione lyase: AO498_00360.
beta-D-Fructose 6-phosphate <=> alpha-D-Glucose 6-phosphate. alpha-D-Glucose 6-phosphate <=> beta-D-Fructose 6-phosphate (R02740, EC 5.3.1.9). Catalysed by glucose-6-phosphate isomerase: pgi.
2-Deoxy-D-ribose 5-phosphate <=> D-Glyceraldehyde 3-phosphate. 2-Deoxy-D-ribose 5-phosphate <=> D-Glyceraldehyde 3-phosphate + Acetaldehyde (R01066, EC 4.1.2.4). Catalysed by deoxyribose-phosphate aldolase: AO498_02045.
2-Deoxy-D-ribose 5-phosphate <=> Deoxyribose. 2-Deoxy-D-ribose 5-phosphate + ADP <=> Deoxyribose + ATP (R02750, EC 2.7.1.15). Catalysed by ribokinase: AO498_15875.
3-Oxoacyl-[acyl-carrier protein] <=> (3R)-3-Hydroxyacyl-[acyl-carrier protein]. (3R)-3-Hydroxyacyl-[acyl-carrier protein] + NADP+ <=> 3-Oxoacyl-[acyl-carrier protein] + NADPH + H+ (R02767, EC 1.1.1.100). Catalysed by 3-oxoacyl-[acyl-carrier protein] reductase: AO498_02705, AO498_16415.
(3R)-3-Hydroxyacyl-[acyl-carrier protein] <=> trans-2,3-Dehydroacyl-[acyl-carrier protein]. (3R)-3-Hydroxyacyl-[acyl-carrier protein] <=> trans-2,3-Dehydroacyl-[acyl-carrier protein] + H2O (R10208, EC 4.2.1.59). Catalysed by UDP-3-O-[3-hydroxymyristoyl] N-acetylglucosamine deacetylase / 3-hydroxyacyl-[acyl-carrier-protein] dehydratase: AO498_08125.
UDP-N-acetylmuramoyl-L-alanine <=> UDP-N-acetylmuramoyl-L-alanyl-D-glutamate. ATP + UDP-N-acetylmuramoyl-L-alanine + D-Glutamate <=> ADP + Orthophosphate + UDP-N-acetylmuramoyl-L-alanyl-D-glutamate (R02783, EC 6.3.2.9). Catalysed by UDP-N-acetylmuramoylalanine--D-glutamate ligase: AO498_04810.
UDP-N-acetylmuramoyl-L-alanyl-gamma-D-glutamyl-L-lysine <=> UDPMurNAc(oyl-L-Ala-D-gamma-Glu-L-Lys-D-Ala-D-Ala). ATP + UDP-N-acetylmuramoyl-L-alanyl-gamma-D-glutamyl-L-lysine + D-Alanyl-D-alanine <=> ADP + Orthophosphate + UDPMurNAc(oyl-L-Ala-D-gamma-Glu-L-Lys-D-Ala-D-Ala) (R04573, EC 6.3.2.10). Catalysed by Alr-MurF fusion protein: AO498_02375; UDP-N-acetylmuramoyl-tripeptide--D-alanyl-D-alanine ligase: AO498_05170.
UDPMurNAc(oyl-L-Ala-D-gamma-Glu-L-Lys-D-Ala-D-Ala) <=> MurAc(oyl-L-Ala-D-gamma-Glu-L-Lys-D-Ala-D-Ala)-diphospho-undecaprenol. UDPMurNAc(oyl-L-Ala-D-gamma-Glu-L-Lys-D-Ala-D-Ala) + di-trans,poly-cis-Undecaprenyl phosphate <=> UMP + MurAc(oyl-L-Ala-D-gamma-Glu-L-Lys-D-Ala-D-Ala)-diphospho-undecaprenol (R05629, EC 2.7.8.13). Catalysed by phospho-N-acetylmuramoyl-pentapeptide-transferase: AO498_04805.
MurAc(oyl-L-Ala-D-gamma-Glu-L-Lys-D-Ala-D-Ala)-diphospho-undecaprenol <=> Undecaprenyl-diphospho-N-acetylmuramoyl-(N-acetylglucosamine)-L-alanyl-gamma-D-glutamyl-L-lysyl-D-alanyl-D-alanine. MurAc(oyl-L-Ala-D-gamma-Glu-L-Lys-D-Ala-D-Ala)-diphospho-undecaprenol + UDP-N-acetyl-alpha-D-glucosamine <=> Undecaprenyl-diphospho-N-acetylmuramoyl-(N-acetylglucosamine)-L-alanyl-gamma-D-glutamyl-L-lysyl-D-alanyl-D-alanine + UDP (R05662, EC 2.4.1.227). Catalysed by UDP-N-acetylglucosamine--N-acetylmuramyl-(pentapeptide) pyrophosphoryl-undecaprenol N-acetylglucosamine transferase: AO498_04820.
XTP <=> Xanthosine 5'-phosphate. XTP + H2O <=> Xanthosine 5'-phosphate + Diphosphate (R02720, EC 3.6.1.66). Catalysed by XTP/dITP diphosphohydrolase: AO498_03710.
5-Hydroxyindoleacetaldehyde <=> Serotonin. Serotonin + H2O + Oxygen <=> 5-Hydroxyindoleacetaldehyde + Ammonia + Hydrogen peroxide (R02908, EC 1.4.3.4). Catalysed by monoamine oxidase: AO498_08955, AO498_15900.
Pantetheine <=> Pantetheine 4'-phosphate. ATP + Pantetheine <=> ADP + Pantetheine 4'-phosphate (R02971, EC 2.7.1.33). Catalysed by type III pantothenate kinase: AO498_02255, AO498_04730.
UDP-N-acetylmuramoyl-L-alanine <=> UDP-N-acetylmuramate. ATP + UDP-N-acetylmuramate + L-Alanine <=> ADP + Orthophosphate + UDP-N-acetylmuramoyl-L-alanine (R03193, EC 6.3.2.8). Catalysed by UDP-N-acetylmuramate--alanine ligase: AO498_04825.
O-Acetyl-L-homoserine <=> L-Cystathionine. O-Acetyl-L-homoserine + L-Cysteine <=> L-Cystathionine + Acetate (R03217, EC 2.5.1.48). Catalysed by cystathionine gamma-synthase: AO498_16480.
4-Trimethylammoniobutanal <=> 4-Trimethylammoniobutanoate. 4-Trimethylammoniobutanal + NAD+ + H2O <=> 4-Trimethylammoniobutanoate + NADH + H+ (R03283, EC 1.2.1.3). Catalysed by aldehyde dehydrogenase (NAD+): AO498_01875.
3'-AMP <=> Adenosine. 3'-AMP + H2O <=> Adenosine + Orthophosphate (R01562, EC 3.1.3.6). Catalysed by 5'/3'-nucleotidase: AO498_12505.
3'-UMP <=> Uridine. 3'-UMP + H2O <=> Uridine + Orthophosphate (R01877, EC 3.1.3.6). Catalysed by 5'/3'-nucleotidase: AO498_12505.
Carbamate <=> Carbamoyl phosphate. ATP + Carbamate <=> ADP + Carbamoyl phosphate (R01395, EC 6.3.5.5). Catalysed by carbamoyl-phosphate synthase large subunit: AO498_04415; carbamoyl-phosphate synthase small subunit: AO498_05665.
D-Allose 6-phosphate <=> D-Allulose 6-phosphate (R09030, EC 5.3.1.6). Catalysed by ribose 5-phosphate isomerase B: AO498_02175.
L-Selenocysteine <=> L-Alanine + Hydrogen selenide. L-Selenocysteine + Reduced acceptor <=> Hydrogen selenide + L-Alanine + Acceptor (R03599, EC 4.4.1.16). Catalysed by cysteine desulfurase / selenocysteine lyase: AO498_14240, AO498_14440.
Hydrogen selenide <=> Selenophosphoric acid. ATP + Hydrogen selenide + H2O <=> AMP + Selenophosphoric acid + Orthophosphate (R03595, EC 2.7.9.3). Catalysed by selenide, water dikinase: AO498_16900.
Glutaminyl-tRNA <=> L-Glutamine. ATP + L-Glutamine + tRNA(Gln) <=> AMP + Diphosphate + Glutaminyl-tRNA (R03652, EC 6.1.1.18). Catalysed by glutaminyl-tRNA synthetase: AO498_11735.
Aminoacetone <=> Methylglyoxal. Aminoacetone + H2O + Oxygen <=> Methylglyoxal + Ammonia + Hydrogen peroxide (R02529, EC 1.4.3.4). Catalysed by monoamine oxidase: AO498_08955, AO498_15900.
Phylloquinone <=> Phylloquinol. Phylloquinone + NADH + H+ <=> Phylloquinol + NAD+ (R03816, EC 1.6.5.2). Catalysed by NAD(P)H dehydrogenase (quinone): AO498_01145.
Glutaminyl-tRNA <=> L-Glutamyl-tRNA(Gln). Glutaminyl-tRNA + L-Glutamate + Orthophosphate + ADP <=> L-Glutamyl-tRNA(Gln) + L-Glutamine + ATP + H2O (R03905, EC 6.3.5.7). Catalysed by aspartyl-tRNA(Asn)/glutamyl-tRNA(Gln) amidotransferase subunit A: gatA (AO498_14650); aspartyl-tRNA(Asn)/glutamyl-tRNA(Gln) amidotransferase subunit B: gatB (AO498_09695); aspartyl-tRNA(Asn)/glutamyl-tRNA(Gln) amidotransferase subunit C: AO498_12275.
3'-CMP <=> Cytidine. 3'-CMP + H2O <=> Cytidine + Orthophosphate (R02370, EC 3.1.3.6). Catalysed by 5'/3'-nucleotidase: AO498_12505.
Globoside <=> alpha-D-Galactosyl-(1->4)-beta-D-galactosyl-(1->4)-beta-D-glucosyl-(1<->1)-ceramide. alpha-D-Galactosyl-(1->4)-beta-D-galactosyl-(1->4)-beta-D-glucosyl-(1<->1)-ceramide + N-Acetyl-D-galactosamine <=> Globoside + H2O (R04184, EC 3.2.1.52). Catalysed by hexosaminidase: AO498_08225, AO498_09400, AO498_10695.
2-Methylbut-2-enoyl-CoA <=> (S)-2-Methylbutanoyl-CoA. (S)-2-Methylbutanoyl-CoA + Acceptor <=> 2-Methylbut-2-enoyl-CoA + Reduced acceptor (R03172, EC 1.3.8.7). Catalysed by acyl-CoA dehydrogenase: AO498_10595.
N-Acetyl-D-galactosaminyl-(N-acetylneuraminyl)-D-galactosyl-D-glucosylceramide <=> GM3. N-Acetyl-D-galactosaminyl-(N-acetylneuraminyl)-D-galactosyl-D-glucosylceramide + H2O <=> GM3 + N-Acetyl-D-galactosamine (R04586, EC 3.2.1.52). Catalysed by hexosaminidase: AO498_08225, AO498_09400, AO498_10695.
GM3 <=> Lactosylceramide. Lactosylceramide + N-Acetylneuraminate <=> GM3 + H2O (R03491, EC 3.2.1.18). Catalysed by sialidase-1: AO498_15680.
5-Hydroxyindoleacetaldehyde <=> 5-Hydroxyindoleacetate. 5-Hydroxyindoleacetaldehyde + NAD+ + H2O <=> 5-Hydroxyindoleacetate + H+ + NADH (R04903, EC 1.2.1.3). Catalysed by aldehyde dehydrogenase (NAD+): AO498_01875.
5-Hydroxykynurenamine <=> 4,6-Dihydroxyquinoline. 5-Hydroxykynurenamine + H2O + Oxygen <=> 4,6-Dihydroxyquinoline + Ammonia + Hydrogen peroxide + H2O (R04908, EC 1.4.3.4). Catalysed by monoamine oxidase: AO498_08955, AO498_15900.
5-Hydroxykynurenamine <=> 5-Hydroxykynurenine. 5-Hydroxykynurenamine + CO2 <=> 5-Hydroxykynurenine (R04909, EC 4.1.1.28). Catalysed by aromatic-L-amino-acid/L-tryptophan decarboxylase: AO498_03115.
Se-Methyl-L-selenocysteine <=> Methaneselenol. Se-Methyl-L-selenocysteine + H2O <=> Pyruvate + Ammonia + Methaneselenol (R09366, EC 4.4.1.1). Catalysed by cystathionine gamma-lyase: AO498_06350.
L-Selenocysteine <=> L-Selenocystathionine. O-Phosphorylhomoserine + L-Selenocysteine <=> L-Selenocystathionine + Orthophosphate (R04944, EC 2.5.1.48). Catalysed by cystathionine gamma-synthase: AO498_16480.
Selenohomocysteine <=> L-Selenomethionine. Selenohomocysteine + 5-Methyltetrahydropteroyltri-L-glutamate <=> L-Selenomethionine + Tetrahydropteroyltri-L-glutamate (R09365, EC 2.1.1.13). Catalysed by 5-methyltetrahydrofolate--homocysteine methyltransferase: AO498_12180, AO498_12185.
L-Selenomethionine <=> Methaneselenol. L-Selenomethionine + H2O <=> Methaneselenol + Ammonia + 2-Oxobutanoate (R04770, EC 4.4.1.1, 4.4.1.11). Catalysed by cystathionine gamma-lyase: AO498_06350; methionine-gamma-lyase: AO498_04040.
L-Selenomethionine <=> Selenomethionyl-tRNA(Met). ATP + L-Selenomethionine + tRNA(Met) <=> AMP + Diphosphate + Selenomethionyl-tRNA(Met) (R04773, EC 6.1.1.10). Catalysed by methionyl-tRNA synthetase: AO498_07400.
L-Selenocysteine <=> L-Selenocystathionine. O-Succinyl-L-homoserine + L-Selenocysteine <=> L-Selenocystathionine + Succinate (R04946, EC 2.5.1.48). Catalysed by cystathionine gamma-synthase: AO498_16480.
GA2 <=> Lactosylceramide. GA2 + H2O <=> Lactosylceramide + N-Acetyl-D-galactosamine (R03492, EC 3.2.1.52). Catalysed by hexosaminidase: AO498_08225, AO498_09400, AO498_10695.
Guanosine 3'-phosphate <=> Guanosine. Guanosine 3'-phosphate + H2O <=> Guanosine + Orthophosphate (R02148, EC 3.1.3.6). Catalysed by 5'/3'-nucleotidase: AO498_12505.
trans-3-Chloroacrylic acid <=> trans-3-Chloroallyl aldehyde. trans-3-Chloroallyl aldehyde + H2O <=> trans-3-Chloroacrylic acid + 2 H+ (R05237, EC 1.2.1.3). Catalysed by aldehyde dehydrogenase (NAD+): AO498_01875.
cis-3-Chloroacrylic acid <=> cis-3-Chloroallyl aldehyde. cis-3-Chloroallyl aldehyde + H2O <=> cis-3-Chloroacrylic acid + 2 H+ (R05238, EC 1.2.1.3). Catalysed by aldehyde dehydrogenase (NAD+): AO498_01875.
Chloroacetic acid <=> Chloroacetaldehyde. Chloroacetaldehyde + NAD+ + H2O <=> Chloroacetic acid + NADH + H+ (R05286, EC 1.2.1.3). Catalysed by aldehyde dehydrogenase (NAD+): AO498_01875.
cis-2-Chloro-4-carboxymethylenebut-2-en-1,4-olide <=> 2-Chloromaleylacetate. cis-2-Chloro-4-carboxymethylenebut-2-en-1,4-olide + H2O <=> 2-Chloromaleylacetate (R05511, EC 3.1.1.45). Catalysed by carboxymethylenebutenolidase: AO498_06560, AO498_08255.
L-Allothreonine <=> Glycine. L-Allothreonine <=> Glycine + Acetaldehyde (R06171, EC 4.1.2.48). Catalysed by threonine aldolase: AO498_16440.
(6Z,9Z,12Z)-Octadecatrienoic acid <=> Linoleate. Linoleate + 2 Reduced ferredoxin + Oxygen + 2 H+ <=> (6Z,9Z,12Z)-Octadecatrienoic acid + 2 Oxidized ferredoxin + 2 H2O (R07063, EC 1.14.19.46). Catalysed by sn-1 linoleoyl-lipid 6-desaturase: AO498_08640.
4-Fluoromuconolactone <=> 2-Maleylacetate. 4-Fluoromuconolactone + H2O <=> 2-Maleylacetate + Hydrofluoric acid (R08121, EC 3.1.1.45). Catalysed by carboxymethylenebutenolidase: AO498_06560, AO498_08255.
1D-chiro-Inositol <=> 1-Keto-D-chiro-inositol. 1D-chiro-Inositol + NAD+ <=> 1-Keto-D-chiro-inositol + NADH + H+ (R09951, EC 1.1.1.369). Catalysed by myo-inositol 2-dehydrogenase / D-chiro-inositol 1-dehydrogenase: AO498_04060.
1-Keto-D-chiro-inositol <=> 2,4,6/3,5-Pentahydroxycyclohexanone (R09952, EC 5.3.99.11). Catalysed by 2-keto-myo-inositol isomerase: AO498_05695.
Linamarin <=> Acetone cyanohydrin. Linamarin + H2O <=> Acetone cyanohydrin + beta-D-Glucose (R10040, EC 3.2.1.21). Catalysed by beta-glucosidase: AO498_08400, AO498_15075, AO498_15615.
L-Allothreonine <=> L-2-Amino-3-oxobutanoic acid. L-Allothreonine + NADP+ <=> L-2-Amino-3-oxobutanoic acid + NADPH + H+ (R10851, EC 1.1.1.381). Catalysed by 3-hydroxy acid dehydrogenase / malonic semialdehyde reductase: AO498_05225.
(S)-2-Aminobutanoate <=> 2-Oxobutanoate. (S)-2-Aminobutanoate + 2-Oxoglutarate <=> 2-Oxobutanoate + L-Glutamate (R10991, EC 2.6.1.42). Catalysed by branched-chain amino acid aminotransferase: AO498_06115, AO498_12295.
H. pylori KDO2-lipid IVA <=> Stearoyl-KDO2-lipid IVA. Octadecanoyl-[acyl-carrier protein] + H. pylori KDO2-lipid IVA <=> Stearoyl-KDO2-lipid IVA + Acyl-carrier protein (R12193, EC 2.3.1.-). Catalysed by Kdo2-lipid IVA lauroyltransferase/acyltransferase: AO498_05010.
Daidzin <=> Daidzein. Daidzin + H2O <=> Daidzein + beta-D-Glucose (R13051, EC 3.2.1.21). Catalysed by beta-glucosidase: AO498_08400, AO498_15075, AO498_15615.
beta-L-Fucopyranose <=> L-Fucono-1,5-lactone. beta-L-Fucopyranose + NADP+ <=> L-Fucono-1,5-lactone + NADPH + H+ (R13105, EC 1.1.1.435). Catalysed by L-fucose dehydrogenase: AO498_13045.
Acyl-[acyl-carrier protein] + Malonyl-[acyl-carrier protein] <=> 3-Oxoacyl-[acyl-carrier protein] + CO2 + Acyl-carrier protein (R02768, EC 2.3.1.179). Catalysed by 3-oxoacyl-[acyl-carrier-protein] synthase II: AO498_13205.

[Other genes on the map]
AO498_08055: cytochrome C oxidase subunit III [K00406]
AO498_08050: cytochrome C oxidase Cbb3 [K00407]
AO498_10655: fatty acid desaturase [K00507; EC 1.14.19.1]
AO498_01375: ATP synthase F0 subunit A [K02108]
AO498_01365: ATP F0F1 synthase subunit B [K02109]
AO498_01370: ATP synthase F0 subunit C [K02110]
AO498_01355: ATP synthase subunit alpha [K02111; EC 7.1.2.2, 7.2.2.1]
AO498_03840: ATP synthase subunit beta [K02112; EC 7.1.2.2, 7.2.2.1]
AO498_01360: ATP synthase F1 subunit delta [K02113]
AO498_03835: ATP synthase subunit epsilon [K02114]
AO498_01350: ATP F0F1 synthase subunit gamma [K02115]
AO498_15260: cytochrome C oxidase [K02274; EC 7.1.1.9]
AO498_15265: cytochrome C oxidase subunit II [K02275; EC 7.1.1.9]
AO498_03300: cytochrome C oxidase subunit III [K02276; EC 7.1.1.9]
AO498_15240: cytochrome oxidase subunit III [K02276; EC 7.1.1.9]
AO498_15245: cytochrome oxidase subunit III [K02276; EC 7.1.1.9]
AO498_15235: hypothetical protein [K02277; EC 7.1.1.9]
AO498_06075: glucosamine-6-phosphate isomerase [K02564; EC 3.5.99.6]
AO498_11745: glucosamine-6-phosphate deaminase [K02564; EC 3.5.99.6]
AO498_04795: cell division protein [K03587; EC 3.4.16.4]
AO498_01980: monofunctional biosynthetic peptidoglycantransglycosylase [K03814; EC 2.4.99.28]
AO498_01950: NADH dehydrogenase [K03885; EC 1.6.5.9]
AO498_01395: transglycosylase [K05366; EC 2.4.99.28, 3.4.16.4]
AO498_01685: peptidoglycan glycosyltransferase [K05515; EC 3.4.16.4]
AO498_09850: D-alanyl-D-alanine carboxypeptidase [K07259; EC 3.4.16.4, 3.4.21.-]
AO498_13440: peptidase S13 [K07259; EC 3.4.16.4, 3.4.21.-]
AO498_00450: cytochrome C [K08738]
AO498_05965: PKD domain-containing protein [K08738]
AO498_08715: cytochrome C [K08738]
AO498_15080: Crp/Fnr family transcriptional regulator [K08738]
AO498_02085: phytoene dehydrogenase [K10210; EC 1.14.99.44]
AO498_08045: cytochrome C oxidase Cbb3 [K15862; EC 7.1.1.9]
AO498_04965: hypothetical protein [K21162]
AO498_04975: hypothetical protein [K21162]
AO498_04980: hypothetical protein [K21162]

The pathway described above: Metabolic pathways - Algoriphagus sanaruensis
KEGG pathway alm01100

[Modules complete in this genome]
Lysine biosynthesis, DAP aminotransferase pathway, aspartate => lysine (M00527)
Valine/isoleucine biosynthesis, pyruvate => valine / 2-oxobutanoate => isoleucine (M00019)
Tryptophan biosynthesis, chorismate => tryptophan (M00023)
Histidine biosynthesis, PRPP => histidine (M00026)
De novo purine biosynthesis, PRPP + glutamine => IMP (M00048)
Adenine ribonucleotide biosynthesis, IMP => ADP,ATP (M00049)
Guanine ribonucleotide biosynthesis, IMP => GDP,GTP (M00050)
Pyrimidine ribonucleotide biosynthesis, UMP => UDP/UTP,CDP/CTP (M00052)
Cytochrome c oxidase, cbb3-type (M00156)
Deoxyribonucleotide biosynthesis, ADP/GDP/CDP/UDP => dATP/dGTP/dCTP/dUTP (M00053)
beta-Oxidation, acyl-CoA synthesis (M00086)
CMP-KDO biosynthesis, ribulose-5P => CMP-KDO (M00063)
C1-unit interconversion, prokaryotes (M00140)
Cysteine biosynthesis, homocysteine + serine => cysteine (M00338)
Histidine degradation, histidine => N-formiminoglutamate => glutamate (M00045)
Citrate cycle, first carbon oxidation, oxaloacetate => 2-oxoglutarate (M00010)
Citrate cycle, second carbon oxidation, 2-oxoglutarate => oxaloacetate (M00011)
Glycolysis, core module involving three-carbon compounds (M00002)
Gluconeogenesis, oxaloacetate => fructose-6P (M00003)
Pentose phosphate pathway (Pentose phosphate cycle) (M00004)
PRPP biosynthesis, ribose-5P => PRPP (M00005)
Pentose phosphate pathway, oxidative phase, glucose-6P => ribulose-5P (M00006)
Glycolysis (Embden-Meyerhof pathway), glucose => pyruvate (M00001)
Pentose phosphate pathway, non-oxidative phase, fructose-6P => ribose-5P (M00007)
Citrate cycle (TCA cycle, Krebs cycle) (M00009)
Proline biosynthesis, glutamate => proline (M00015)
Threonine biosynthesis, aspartate => homoserine => threonine (M00018)
Coenzyme A biosynthesis, pantothenate => CoA (M00120)
Heme biosynthesis, plants and bacteria, glutamate => heme (M00121)
Lycopene biosynthesis, geranylgeranyl-PP => lycopene (M00097)
Assimilatory sulfate reduction, sulfate => H2S (M00176)
Isoleucine biosynthesis, pyruvate => 2-oxobutanoate (M00535)
Cytochrome c oxidase, prokaryotes (M00155)
Glycine cleavage system (M00621)
Isoleucine biosynthesis, threonine => 2-oxobutanoate => isoleucine (M00570)
Galacturonate degradation, bacteria, galacturonate => pyruvate + glyceraldehyde-3P (M00631)
F-type ATPase, prokaryotes and chloroplasts (M00157)
Phosphate acetyltransferase-acetate kinase pathway, acetyl-CoA => acetate (M00579)
Leucine biosynthesis, 2-oxoisovalerate => 2-oxoisocaproate (M00432)
Fatty acid biosynthesis, initiation (M00082)
Fatty acid biosynthesis, elongation (M00083)
CAM (Crassulacean acid metabolism), dark (M00168)
Pyruvate oxidation, pyruvate => acetyl-CoA (M00307)
Phosphatidylethanolamine (PE) biosynthesis, PA => PS => PE (M00093)
dTDP-L-Rha biosynthesis, Glc-1P => dTDP-L-Rha (M00793)
Lipoic acid biosynthesis, plants and bacteria, octanoyl-ACP => dihydrolipoyl-E2/H (M00881)
Proline degradation, proline => glutamate (M00970)
Proline metabolism (M00972)
GDP-L-Fuc biosynthesis, GDP-Man => GDP-L-Fuc (M01016)
UDP-GlcA/GalA biosynthesis, UDP-Glc => UDP-GlcA => UDP-GalA (M00999)
CMP-Leg5Ac7Ac biosynthesis, UDP-BacNAc4NAc => CMP-Leg5Ac7Ac (M01011)
Astaxanthin biosynthesis, beta-carotene => astaxanthin (M01044)
Zeaxanthin biosynthesis, lycopene => beta-carotene => zeaxanthin (M01045)

[Related pathways]
Glycolysis / Gluconeogenesis; Citrate cycle (TCA cycle); Pentose phosphate pathway; Pentose and glucuronate interconversions; Fructose and mannose metabolism; Galactose metabolism; Ascorbate and aldarate metabolism; Fatty acid biosynthesis; Fatty acid degradation; Ubiquinone and other terpenoid-quinone biosynthesis; Oxidative phosphorylation; Arginine biosynthesis; Purine metabolism; Pyrimidine metabolism; Alanine, aspartate and glutamate metabolism; Glycine, serine and threonine metabolism; Monobactam biosynthesis; Cysteine and methionine metabolism; Valine, leucine and isoleucine degradation; Valine, leucine and isoleucine biosynthesis; Lysine biosynthesis; Lysine degradation; Arginine and proline metabolism; Carbapenem biosynthesis; Histidine metabolism; Tyrosine metabolism; Phenylalanine metabolism; Chlorocyclohexane and chlorobenzene degradation; Benzoate degradation; Fluorobenzoate degradation; Tryptophan metabolism; Phenylalanine, tyrosine and tryptophan biosynthesis; Novobiocin biosynthesis; beta-Alanine metabolism; Taurine and hypotaurine metabolism; Selenocompound metabolism; Cyanoamino acid metabolism; D-Amino acid metabolism; Glutathione metabolism; Starch and sucrose metabolism; Other glycan degradation; Amino sugar and nucleotide sugar metabolism; Streptomycin biosynthesis; Polyketide sugar unit biosynthesis; Acarbose and validamycin biosynthesis; Lipopolysaccharide biosynthesis; O-Antigen nucleotide sugar biosynthesis; O-Antigen repeat unit biosynthesis; Exopolysaccharide biosynthesis; Peptidoglycan biosynthesis; Teichoic acid biosynthesis; Glycerolipid metabolism; Inositol phosphate metabolism; Glycerophospholipid metabolism; alpha-Linolenic acid metabolism; Sphingolipid metabolism; Pyruvate metabolism; Toluene degradation; Chloroalkane and chloroalkene degradation; Aminobenzoate degradation; Glyoxylate and dicarboxylate metabolism; Nitrotoluene degradation; Propanoate metabolism; Styrene degradation; Butanoate metabolism; C5-Branched dibasic acid metabolism; One carbon pool by folate; Methane metabolism; Carbon fixation by Calvin cycle; Other carbon fixation pathways; Thiamine metabolism; Riboflavin metabolism; Vitamin B6 metabolism; Nicotinate and nicotinamide metabolism; Pantothenate and CoA biosynthesis; Biotin metabolism; Lipoic acid metabolism; Folate biosynthesis; Porphyrin metabolism; Terpenoid backbone biosynthesis; Carotenoid biosynthesis; Pinene, camphor and geraniol degradation; Nitrogen metabolism; Sulfur metabolism; Caprolactam degradation; Degradation of flavonoids; Biosynthesis of various plant secondary metabolites; Biosynthesis of unsaturated fatty acids
